CH8-bin.7 (IdunBurgos/Enrichment_cultures_GEM_analysis): Murein Recycling
Organism: an organism or community that the file does not name
9 reactions and 2 genes.
The model file names no subsystems; reactions are grouped by the subsystem or pathway that their identifiers have in BiGG, VMH, KEGG or MetaCyc, so a group may be only a fragment of its pathway.

1. L-alanyl-gamma-L-glutamate peptidase, EC 3.4.13.18
   L-alanine-L-glutamate + H2O → L-Alanine + L-Glutamate  (cytosol)

2. Murein lytic transglycosylase (murein4p3p) (periplasm)
   Two linked disacharide tetrapeptide and tripeptide murein units (uncrosslinked, middle of chain) → N-Acetyl-D-glucosamine(anhydrous)N-Acetylmuramyl-tripeptide + N-Acetyl-D-glucosamine(anhydrous)N-Acetylmuramyl-tetrapeptide  (periplasm)

3. N-Acetyl-D-glucosamine(anhydrous)N-Acetylmuramyl-tripeptide amidase (periplasm)
   N-Acetyl-D-glucosamine(anhydrous)N-Acetylmuramyl-tripeptide + H2O → L-alanine-D-glutamate-meso-2,6-diaminoheptanedioate + N-Acetyl-D-glucosamine(anhydrous)N-Acetylmuramic acid  (periplasm)

4. Tripeptide (LalaDgluMdap) transport via ABC system (periplasm)
   L-alanine-D-glutamate-meso-2,6-diaminoheptanedioate [periplasm] + ATP [cytosol] + H2O [cytosol] → L-alanine-D-glutamate-meso-2,6-diaminoheptanedioate [cytosol] + ADP [cytosol] + H+ [cytosol] + Phosphate [cytosol]
   Genes: gene352 and gene353

5. UDP-N-acetylmuramate:L-alanyl-gamma-D-glutamyl-meso-diaminopimelate ligase
   L-alanine-D-glutamate-meso-2,6-diaminoheptanedioate + ATP + UDP-N-acetylmuramate → ADP + H+ + Phosphate + UDP-N-acetylmuramoyl-L-alanyl-D-gamma-glutamyl-meso-2,6-diaminopimelate  (cytosol)

6. N-Acetyl-D-glucosamine(anhydrous)N-Acetylmuramyl-tetrapeptide amidase (periplasm)
   N-Acetyl-D-glucosamine(anhydrous)N-Acetylmuramyl-tetrapeptide + H2O → L-alanine-D-glutamate-meso-2,6-diaminoheptanedioate-D-alanine + N-Acetyl-D-glucosamine(anhydrous)N-Acetylmuramic acid  (periplasm)

7. Tetrapeptide (LalaDgluMdapDala) transport via ABC system (periplasm)
   L-alanine-D-glutamate-meso-2,6-diaminoheptanedioate-D-alanine [periplasm] + ATP [cytosol] + H2O [cytosol] → L-alanine-D-glutamate-meso-2,6-diaminoheptanedioate-D-alanine [cytosol] + ADP [cytosol] + H+ [cytosol] + Phosphate [cytosol]
   Genes: gene352 and gene353

8. UDP-N-acetylmuramate:L-alanyl-gamma-D-glutamyl-meso-diaminopimelate-D-alanine ligase
   L-alanine-D-glutamate-meso-2,6-diaminoheptanedioate-D-alanine + ATP + UDP-N-acetylmuramate → ADP + H+ + Phosphate + UDP-N-acetylmuramoyl-L-alanyl-D-gamma-glutamyl-meso-2,6-diaminopimelate-D-alanine  (cytosol)

9. UDP-N-acetylmuramoyl-L-alanyl-D-gamma-glutamyl-meso-2,6-diaminopimelate-D-alanine L,D-carboxypeptidase
   H2O + UDP-N-acetylmuramoyl-L-alanyl-D-gamma-glutamyl-meso-2,6-diaminopimelate-D-alanine → D-Alanine + UDP-N-acetylmuramoyl-L-alanyl-D-gamma-glutamyl-meso-2,6-diaminopimelate  (cytosol)

Genes: gene352, gene353